One subsystem of SRR9274730.asm1 (Gibbons-Lab/2021_microbiome_course_data), a genome-scale metabolic model of an organism or community that the file does not name: 7 reactions and 7 genes.
The model file names no subsystems; reactions are grouped by the subsystem or pathway that their identifiers have in BiGG, VMH, KEGG or MetaCyc, so a group may be only a fragment of its pathway.

- Cellobiose + H2O ⇌ 2 D-Glucose in the cytosol. Beta-glucosidase (EC 3.2.1.21, 3.2.1.74), encoded by k141_87_15. KEGG R00306, R06104; MetaNetX MNXR96241.
- H2O + Maltose 6'-phosphate ⇌ D-Glucose 6-phosphate + D-Glucose in the cytosol. Maltose 6  phosphate glucosidase (EC 3.2.1.122), no gene assigned. Rhea 20421, 20422; KEGG R00838, R06115; MetaNetX MNXR101336.
- ATP + Cellobiose + H2O → ADP + D-Glucose 6-phosphate + D-Glucose + H+ in the cytosol. Beta-glucoside kinase, encoded by k141_117_22. MetaNetX MNXR96243.
- H2O + Maltose → 2 D-Glucose in the cytosol. Alpha glucosidase (EC 3.2.1.20), encoded by k141_108_2 or k141_3_37 or k141_3_45. KEGG R00028; MetaNetX MNXR101350.
- Beta D Glucose 1 phosphate → D-Glucose 6-phosphate in the cytosol. PGMT_2, encoded by k141_43_26.
- Glycogen 4 units linear glucan → Branching glycogen 4 units in the cytosol. 1 4 alpha glucan branching enzyme  glyg4n   bglyg4n, encoded by k141_61_18.
- Branching glycogen 4 units → Glycogen 4 units linear glucan in the cytosol. Glycogen debranching enzyme  bglyg4n   glyg4n, no gene assigned.

Genes: k141_87_15, k141_117_22, k141_61_18, k141_108_2, k141_3_37, k141_3_45, k141_43_26

Subsystem: Starch and sucrose metabolism